AGORA2 Escherichia coli DEC4C: Sulfur metabolism
Organism: Escherichia coli DEC4C
12 reactions and 21 genes.

reaction | equation | compartment | EC | gene rule | PMID
ACOASL: S-Alkyl-L-cysteine S-oxide alkyl-sulfenate-lyase | S-Alkyl-L-cysteine S-oxide <=> 2-aminoacrylic acid + Alkyl sulfenate | cytosol | - | BC28_RS08590 or WP_001302355.1 | -
H2O2OR: thiol-containing-reductant:hydroperoxide oxidoreductase | 2 Aryl thiol + Hydroperoxide <=> Water + alcohol + Oxidized thiol-containing reductant (R-S-S-R) | cytosol | - | WP_000152320.1 or WP_001068682.1 | -
MPTGPH: S-Methyl-3-phospho-1-thio-D-glycerate phosphohydrolase | Water + S-Methyl-3-phospho-1-thio-D-glycerate <=> proton + S-Methyl-1-thio-D-glycerate + hydrogenphosphate | cytosol | - | BC28_RS07125 or WP_000032691.1 | -
SACALDACT: Sulfoacetaldehyde acetyltransferase | hydrogenphosphate + Sulfoacetaldehyde => Acetyl phosphate + proton + Sulfite | cytosol | 2.3.3.15 | BC28_RS23850 or WP_001285914.1 | -
SULR: sulfite reductase (NADPH2) | 3 Water + Hydrogen sulfide + 3 Nicotinamide adenine dinucleotide phosphate <=> 5 proton + 3 Nicotinamide adenine dinucleotide phosphate - reduced + Sulfite | cytosol | 1.8.2.2 | BC28_RS09830 and BC28_RS09825 | -
THSFST: Thiosulfate Sulfurtransferase | hydrogen cyanide + thiosulfate(2-) <=> proton + Sulfite + thiocyanate | cytosol | 2.8.1.1 | BC28_RS06915 | -
TSULST: Thiosulfate thiol sulfurtransferase | 2 Reduced glutathione + thiosulfate(2-) <=> Oxidized glutathione + Hydrogen sulfide + Sulfite | cytosol | - | WP_000144581.1 | -
SADT2: Sulfate adenyltransferase | ATP + GTP + Water + sulfate => 5-adenylyl sulfate(2-) + GDP + hydrogenphosphate + Diphosphate | cytosol | 2.7.7.4 | (BC28_RS09880 or WP_000372111.1) and BC28_RS09885 | -
TAUDO: Taurine dioxygenase | 2-Oxoglutarate + O2 + Taurine => Aminoacetaldehyde + Carbon dioxide + proton + Sulfite + Succinate | cytosol | 1.14.11.17 | BC28_RS23675 | -
TFMO2: FMN-dependent monooxygenase taurine | Reduced FMN + O2 + Taurine => Aminoacetaldehyde + FMN + Water + proton + Sulfite | cytosol | - | BC28_RS20850 or WP_000055981.1 | -
PAAMOR: AMP,sulfite:thioredoxin-disulfide oxidoreductase(adenosine-5-phosphosulfate-forming) | Water + Phosphoadenosine phosphosulfate + Reduced thioredoxin => AMP + 2 proton + hydrogenphosphate + Sulfite + Oxidized thioredoxin | cytosol | 1.8.4.10 | BC28_RS09835 and unknown gene | -
TRDRr: Thioredoxin reductase (EC 1.8.1.9) | proton + Nicotinamide adenine dinucleotide phosphate - reduced + Oxidized thioredoxin <=> Nicotinamide adenine dinucleotide phosphate + Reduced thioredoxin | cytosol | 1.8.1.9 | BC28_RS21075 or WP_000537418.1 | -

Genes: BC28_RS08590, WP_001302355.1, WP_000152320.1, WP_001068682.1, BC28_RS07125, WP_000032691.1, BC28_RS09835, BC28_RS23850, WP_001285914.1, BC28_RS09880, WP_000372111.1, BC28_RS09885, BC28_RS09830, BC28_RS09825, BC28_RS23675, BC28_RS20850, WP_000055981.1, BC28_RS06915, BC28_RS21075, WP_000537418.1, WP_000144581.1